L-glutamate degradation XI (reductive Stickland reaction) in an organism or community that the file does not name
Subsystem of ecoli_k12-draft (kshitijtandon/fisabio-gapseq-workshop), a genome-scale metabolic model of an organism or community that the file does not name. It holds 9 reactions and 6 genes.

reaction | equation | compartment | EC | gene rule | PMID
rxn00182_c0: L-Glutamate:NAD+ oxidoreductase (deaminating) | H2O + NAD + L-Glutamate <-> H+ + NH3 + NADH + 2-Oxoglutarate | cytosol | 1.4.1.3 | NP_416275.1 | -
rxn10432_c0: (S)-alpha-hydroxyglutarate dehydrogenase | NAD + (S)-2-Hydroxyglutarate <-> H+ + NADH + 2-Oxoglutarate | cytosol | 1.1.1.399 | NP_417388.1 | -
rxn11732_c0: rxn11732 | NAD + 2-Hydroxyglutarate <-> H+ + NADH + 2-Oxoglutarate | cytosol | 1.1.1.399 | NP_417388.1 | -
rxn15726_c0: KETOGLUTREDUCT-RXN | NAD + (R)-2-Hydroxyglutarate <-> H+ + NADH + 2-Oxoglutarate | cytosol | 1.1.1.399 | NP_417388.1 | -
rxn00875_c0: Butanoyl-CoA:acetate CoA-transferase | Acetate + Butyryl-CoA <-> Acetyl-CoA + Butyrate | cytosol | 2.8.3.1, 2.8.3.8 | (NP_416209.1 or NP_416725.1) and NP_416553.1 and NP_416726.1 | -
rxn00990_c0: Acetoacetyl-CoA:acetate CoA-transferase | Acetate + Acetoacetyl-CoA <-> Acetyl-CoA + Acetoacetate | cytosol | 2.8.3.1, 2.8.3.8 | (NP_416209.1 or NP_416725.1) and NP_416553.1 and NP_416726.1 | -
rxn07623_c0: 3-hydroxy-5-oxohexanoyl-CoA:acetate CoA-transferase | H+ + Acetyl-CoA + 3-Hydroxy-5-oxohexanoate <-> Acetate + 3-Hydroxy-5-oxohexanoyl-CoA | cytosol | 2.8.3.1, 2.8.3.8 | (NP_416209.1 or NP_416725.1) and NP_416553.1 and NP_416726.1 | -
rxn05833_c0: Acyl-CoA:acetate CoA-transferase | Acetate + Acyl-CoA -> H+ + Acetyl-CoA + Alkanate | cytosol | 2.8.3.1, 2.8.3.8 | (NP_416209.1 or NP_416725.1) and NP_416553.1 and NP_416726.1 | -
rxn08733_c0: Acetyl-CoA:hexanoate-CoA transferase | Acetyl-CoA + Hexanoate <-> Acetate + Hexanoyl-CoA | cytosol | 2.8.3.1, 2.8.3.8 | (NP_416209.1 or NP_416725.1) and NP_416553.1 and NP_416726.1 | -